One subsystem of HepG2model_modified (SysBioChalmers/EnzymeConstrained_humanModels), a genome-scale metabolic model of an organism or community that the file does not name: 67 reactions and 50 genes.

1. HMR_6992, EC 1.14.14.1
   benzo[a]pyrene + H+ + NADPH + O2 -> benzo[a]pyrene-9,10-oxide + H2O + NADP+  (cytosol)
   Genes: CYP3A5 or CYP1A1 or CYP3A7

2. HMR_6997
   benzo[a]pyrene-9,10-oxide -> 9-hydroxybenzo[a]pyrene  (cytosol)

3. HMR_7000, EC 1.14.14.1
   9-hydroxybenzo[a]pyrene + H+ + NADPH + O2 -> 9-hydroxybenzo[a]pyrene-4,5-oxide + H2O + NADP+  (cytosol)
   Genes: CYP3A5 or CYP1A1 or CYP3A7

4. HMR_6993, EC 1.14.14.1
   benzo[a]pyrene + H+ + NADPH + O2 -> benzo[a]pyrene-7,8-oxide + H2O + NADP+  (cytosol)
   Genes: CYP3A5 or CYP1A1 or CYP3A7

5. HMR_6996, EC 3.3.2.9
   benzo[a]pyrene-7,8-oxide + H2O <-> benzo[a]pyrene-7,8-diol  (cytosol)
   Genes: EPHX1

6. HMR_6998, EC 2.5.1.18
   benzo[a]pyrene-7,8-diol + GSH -> 7,8-dihydro-7-hydroxy-8-S-glutathionyl-benzo[a]pyrene + H2O  (cytosol)
   Genes: MGST1 or GSTO2 or MGST2 or GSTM1 or GSTM3 or MGST3 or GSTO1 or GSTM4 or GSTA4 or GSTT1 or GSTK1 or GSTM2 or GSTA1 or GSTA2

7. HMR_6999, EC 1.14.14.1
   benzo[a]pyrene-7,8-diol + H+ + NADPH + O2 -> benzo[a]pyrene-7,8-dihydrodiol-9,10-oxide + H2O + NADP+  (cytosol)
   Genes: CYP3A5 or CYP1A1 or CYP3A7

8. HMR_6994, EC 1.14.14.1
   benzo[a]pyrene + H+ + NADPH + O2 -> benzo[a]pyrene-4,5-oxide + H2O + NADP+  (cytosol)
   Genes: CYP3A5 or CYP1A1 or CYP3A7

9. HMR_6995, EC 2.5.1.18
   4,5-dihydro-4-hydroxy-5-S-glutathionyl-benzo[a]pyrene <-> benzo[a]pyrene-4,5-oxide + GSH  (cytosol)
   Genes: MGST1 or GSTO2 or MGST2 or GSTM1 or GSTM3 or MGST3 or GSTO1 or GSTM4 or GSTA4 or GSTT1 or GSTK1 or GSTM2 or GSTA1 or GSTA2

10. HMR_7003, EC 2.5.1.18
   (1R,2S)-naphthalene 1,2-oxide + GSH -> (1R)-hydroxy-(2R)-glutathionyl-1,2-dihydronaphthalene  (cytosol)
   Genes: MGST1 or GSTO2 or MGST2 or GSTM1 or GSTM3 or MGST3 or GSTO1 or GSTM4 or GSTA4 or GSTT1 or GSTK1 or GSTM2 or GSTA1 or GSTA2

11. HMR_7013, EC 2.5.1.18
   (1S,2R)-naphthalene 1,2-oxide + GSH -> (1S)-hydroxy-(2S)-glutathionyl-1,2-dihydronaphthalene  (cytosol)
   Genes: MGST1 or GSTO2 or MGST2 or GSTM1 or GSTM3 or MGST3 or GSTO1 or GSTM4 or GSTA4 or GSTT1 or GSTK1 or GSTM2 or GSTA1 or GSTA2

12. HMR_7022, EC 2.5.1.18
   aflatoxin B1-exo-8,9-epoxide + GSH -> aflatoxin B1-exo-8,9-epoxide-GSH  (cytosol)
   Genes: MGST1 or GSTO2 or MGST2 or GSTM1 or GSTM3 or MGST3 or GSTO1 or GSTM4 or GSTA4 or GSTT1 or GSTK1 or GSTM2 or GSTA1 or GSTA2

13. HMR_7029, EC 2.5.1.18
   GSH + trichloroethene -> hydrochloride + S-(1,2-dichlorovinyl)glutathione  (cytosol)
   Genes: MGST1 or GSTO2 or MGST2 or GSTM1 or GSTM3 or MGST3 or GSTO1 or GSTM4 or GSTA4 or GSTT1 or GSTK1 or GSTM2 or GSTA1 or GSTA2

14. HMR_7041, EC 2.5.1.18
   bromobenzene-3,4-oxide + GSH -> 3,4-dihydro-3-hydroxy-4-S-glutathionyl bromobenzene  (cytosol)
   Genes: MGST1 or GSTO2 or MGST2 or GSTM1 or GSTM3 or MGST3 or GSTO1 or GSTM4 or GSTA4 or GSTT1 or GSTK1 or GSTM2 or GSTA1 or GSTA2

15. HMR_7050, EC 2.5.1.18
   bromobenzene-2,3-oxide + GSH -> 2,3-dihydro-2-S-glutathionyl-3-hydroxy bromobenzene  (cytosol)
   Genes: MGST1 or GSTO2 or MGST2 or GSTM1 or GSTM3 or MGST3 or GSTO1 or GSTM4 or GSTA4 or GSTT1 or GSTK1 or GSTM2 or GSTA1 or GSTA2

16. HMR_7079, EC 2.5.1.18
   1-nitronaphthalene-5,6-oxide + GSH -> 1-nitro-5-hydroxy-6-glutathionyl-5,6-dihydronaphthalene  (cytosol)
   Genes: MGST1 or GSTO2 or MGST2 or GSTM1 or GSTM3 or MGST3 or GSTO1 or GSTM4 or GSTA4 or GSTT1 or GSTK1 or GSTM2 or GSTA1 or GSTA2

17. HMR_7080, EC 2.5.1.18
   1-nitronaphthalene-5,6-oxide + GSH -> 1-nitro-5-glutathionyl-6-hydroxy-5,6-dihydronaphthalene  (cytosol)
   Genes: MGST1 or GSTO2 or MGST2 or GSTM1 or GSTM3 or MGST3 or GSTO1 or GSTM4 or GSTA4 or GSTT1 or GSTK1 or GSTM2 or GSTA1 or GSTA2

18. HMR_7083, EC 2.5.1.18
   1-nitronaphthalene-7,8-oxide + GSH -> 1-nitro-7-hydroxy-8-glutathionyl-7,8-dihydronaphthalene  (cytosol)
   Genes: MGST1 or GSTO2 or MGST2 or GSTM1 or GSTM3 or MGST3 or GSTO1 or GSTM4 or GSTA4 or GSTT1 or GSTK1 or GSTM2 or GSTA1 or GSTA2

19. HMR_7084, EC 2.5.1.18
   1-nitronaphthalene-7,8-oxide + GSH -> 1-nitro-7-glutathionyl-8-hydroxy-7,8-dihydronaphthalene  (cytosol)
   Genes: MGST1 or GSTO2 or MGST2 or GSTM1 or GSTM3 or MGST3 or GSTO1 or GSTM4 or GSTA4 or GSTT1 or GSTK1 or GSTM2 or GSTA1 or GSTA2

20. HMR_7089, EC 2.5.1.18
   2,2-dichloroacetaldehyde + GSH -> S-(2,2-dichloro-1-hydroxy)ethyl glutathione  (cytosol)
   Genes: MGST1 or GSTO2 or MGST2 or GSTM1 or GSTM3 or MGST3 or GSTO1 or GSTM4 or GSTA4 or GSTT1 or GSTK1 or GSTM2 or GSTA1 or GSTA2

21. HMR_7100, EC 2.5.1.18
   2-bromoacetaldehyde + GSH -> hydrobromic acid + S-(formylmethyl)glutathione  (cytosol)
   Genes: MGST1 or GSTO2 or MGST2 or GSTM1 or GSTM3 or MGST3 or GSTO1 or GSTM4 or GSTA4 or GSTT1 or GSTK1 or GSTM2 or GSTA1 or GSTA2

22. HMR_7001, EC 1.14.14.1
   H+ + NADPH + naphthalene + O2 -> (1R,2S)-naphthalene 1,2-oxide + H2O + NADP+  (cytosol)
   Genes: CYP3A5 or CYP1A1 or CYP3A7

23. HMR_7004, EC 3.3.2.9
   (1R,2S)-naphthalene 1,2-oxide + H2O -> 1,2-dihydronaphthalene-1,2-diol  (cytosol)
   Genes: EPHX1

24. HMR_7005, EC 1.3.1.20
   1,2-dihydronaphthalene-1,2-diol + NADP+ -> H+ + NADPH + naphthalene-1,2-diol  (cytosol)
   Genes: AKR1C2 or AKR1C1 or AKR1C3 or AKR1C4

25. HMR_7002, EC 1.14.14.1
   H+ + NADPH + naphthalene + O2 -> (1S,2R)-naphthalene 1,2-oxide + H2O + NADP+  (cytosol)
   Genes: CYP3A5 or CYP1A1 or CYP3A7

26. HMR_7014, EC 3.3.2.9
   (1S,2R)-naphthalene 1,2-oxide + H2O -> 1,2-dihydronaphthalene-1,2-diol  (cytosol)
   Genes: EPHX1

27. HMR_7017, EC 1.14.14.1
   aflatoxin B1 + H+ + NADPH + O2 -> aflatoxin Q1 + H2O + NADP+  (cytosol)
   Genes: CYP3A5 or CYP1A1 or CYP3A7

28. HMR_7019, EC 1.14.14.1
   aflatoxin M1 + H+ + NADPH + O2 <-> aflatoxin M1-8,9-epoxide + H2O + NADP+  (cytosol)
   Genes: CYP3A5 or CYP1A1 or CYP3A7

29. HMR_7021, EC 1.14.14.1
   aflatoxin B1 + H+ + NADPH + O2 -> aflatoxin B1-exo-8,9-epoxide + H2O + NADP+  (cytosol)
   Genes: CYP3A5 or CYP1A1 or CYP3A7

30. HMR_7023, EC 3.3.2.9
   aflatoxin B1-exo-8,9-epoxide + H2O -> aflatoxin B1 diol  (cytosol)
   Genes: EPHX1

31. HMR_7024
   aflatoxin B1 diol -> aflatoxin B1 dialdehyde  (cytosol)

32. HMR_7025, EC 1.1.1.11
   aflatoxin B1 dialdehyde -> 1,2,3,4-tetrahydro-alpha,7-dihydroxy-beta-(hydroxymethyl)-9-methoxy-3,4-dioxocyclopenta[c][1]benzopyran-6-propanal  (cytosol)
   Genes: AKR7A2

33. HMR_7026, EC 1.1.1.11
   1,2,3,4-tetrahydro-alpha,7-dihydroxy-beta-(hydroxymethyl)-9-methoxy-3,4-dioxocyclopenta[c][1]benzopyran-6-propanal -> 6-[2,3-dihydroxy-1-(hydroxymethyl)propyl]-1,2-dihydro-7-hydroxy-9-methoxy-cyclopenta[c][1]benzopyran-3,4-dione  (cytosol)
   Genes: AKR7A2

34. HMR_7027, EC 1.1.1.11
   aflatoxin B1 dialdehyde -> alpha-(1,2-dihydroxyethyl)-1,2,3,4-tetrahydro-7-hydroxy-9-methoxy-3,4-dioxocyclopenta[c][1]benzopyran-6-acetaldehyde  (cytosol)
   Genes: AKR7A2

35. HMR_7028, EC 1.1.1.11
   alpha-(1,2-dihydroxyethyl)-1,2,3,4-tetrahydro-7-hydroxy-9-methoxy-3,4-dioxocyclopenta[c][1]benzopyran-6-acetaldehyde -> 6-[2,3-dihydroxy-1-(hydroxymethyl)propyl]-1,2-dihydro-7-hydroxy-9-methoxy-cyclopenta[c][1]benzopyran-3,4-dione  (cytosol)
   Genes: AKR7A2

36. HMR_7030, EC 1.14.14.1
   H+ + NADPH + O2 + trichloroethene -> H2O + NADP+ + TAG epoxide  (cytosol)
   Genes: CYP3A5 or CYP1A1 or CYP3A7

37. HMR_7033, EC 1.14.14.1
   H+ + NADPH + O2 + trichloroethene -> chloral + H2O + NADP+  (cytosol)
   Genes: CYP3A5 or CYP1A1 or CYP3A7

38. HMR_7034
   chloral + H2O -> chloral hydrate  (cytosol)

39. HMR_7035, EC 1.2.1.5
   chloral hydrate + NAD+ -> H+ + NADH + trichloroacetate  (cytosol)
   Genes: ALDH3B1 or ALDH3A1

40. HMR_7038, EC 1.1.1.1
   chloral hydrate + H+ + NADH -> H2O + NAD+ + trichloroethanol  (cytosol)
   Genes: ADHFE1 or ADH6 or ADH5 or ADH4

41. HMR_7036, EC 1.14.14.1
   2 H+ + 2 NADPH + 2 O2 + trichloroethanol -> 3 H2O + 2 NADP+ + trichloroacetate  (cytosol)
   Genes: CYP3A5 or CYP1A1 or CYP3A7

42. HMR_7039, EC 2.4.1.17
   trichloroethanol + UDP-glucuronate -> trichloroethanol glucuronide + UDP  (cytosol)
   Genes: UGT2B10 or UGT2A3 or UGT2B7 or UGT1A1

43. HMR_7040, EC 1.14.14.1
   bromobenzene + H+ + NADPH + O2 -> bromobenzene-3,4-oxide + H2O + NADP+  (cytosol)
   Genes: CYP3A5 or CYP1A1 or CYP3A7

44. HMR_7042, EC 3.3.2.9
   bromobenzene-3,4-oxide + H2O -> bromobenzene-3,4-dihydrodiol  (cytosol)
   Genes: EPHX1

45. HMR_7048, EC 1.14.14.1
   bromobenzene + H+ + NADPH + O2 <-> bromobenzene-2,3-oxide + H2O + NADP+  (cytosol)
   Genes: CYP3A5 or CYP1A1 or CYP3A7

46. HMR_7052, EC 1.14.14.1
   7,12-dimethylbenz[a]anthracene + H+ + NADPH + O2 -> 1a,11b-dihydro-4,9-dimethylbenz[a]anthra[3,4-b]oxirene + H2O + NADP+  (cytosol)
   Genes: CYP1B1

47. HMR_7055, EC 3.3.2.9
   1a,11b-dihydro-4,9-dimethylbenz[a]anthra[3,4-b]oxirene + H2O -> trans-3,4-dihydro-3,4-dihydroxy-7,12-dimethylbenz[a]anthracene  (cytosol)
   Genes: EPHX1

48. HMR_7056, EC 1.14.14.1
   H+ + NADPH + O2 + trans-3,4-dihydro-3,4-dihydroxy-7,12-dimethylbenz[a]anthracene -> (1aalpha,2beta,3alpha,11calpha)-1a,2,3,11c-tetrahydro-6,11-dimethylbenzo[6,7]phenanthro[3,4-b]oxirene-2,3-diol + H2O + NADP+  (cytosol)
   Genes: CYP3A5 or CYP1A1 or CYP3A7

49. HMR_7053, EC 1.14.14.1
   7,12-dimethylbenz[a]anthracene + H+ + NADPH + O2 -> 7-hydroxymethyl-12-methylbenz[a]anthracene + H2O + NADP+  (cytosol)
   Genes: CYP3A5 or CYP1A1 or CYP3A7

50. HMR_7057, EC 2.8.2.14
   7-hydroxymethyl-12-methylbenz[a]anthracene + PAPS -> 7-hydroxymethyl-12-methylbenz[a]anthracene sulfate + PAP  (cytosol)
   Genes: SULT2A1

51. HMR_7054, EC 1.14.14.1
   7,12-dimethylbenz[a]anthracene + H+ + NADPH + O2 -> 7,12-dimethylbenz[a]anthracene 5,6-oxide + H2O + NADP+  (cytosol)
   Genes: CYP3A5 or CYP1A1 or CYP3A7

52. HMR_7058, EC 3.3.2.9
   7,12-dimethylbenz[a]anthracene 5,6-oxide + H2O -> trans-5,6-dihydro-5,6-dihydroxy-7,12-dimethylbenz[a]anthracene  (cytosol)
   Genes: EPHX1

53. HMR_7059, EC 1.1.1.146, 1.1.1.184, 1.3.1.20
   4-(n-nitrosomethylamino)-1-(3-pyridyl)-1-butanone + H+ + NADPH -> 4-(methylnitrosamino)-1-(3-pyridyl)-1-butanol + NADP+  (cytosol)
   Genes: AKR1C2 or CBR1 or AKR1C1 or AKR1C3 or AKR1C4

54. HMR_7065, EC 2.4.1.17
   4-(methylnitrosamino)-1-(3-pyridyl)-1-butanol + UDP-glucuronate -> 4-(methylnitrosamino)-1-(3-pyridyl)-1-butanol glucuronide + UDP  (cytosol)
   Genes: UGT2B10 or UGT2A3 or UGT2B7 or UGT1A1

55. HMR_7066, EC 2.4.1.17
   4-(methylnitrosamino)-1-(3-pyridyl)-1-butanol + UDP-glucuronate -> NNAL-N-glucuronide + UDP  (cytosol)
   Genes: UGT2B10 or UGT2A3 or UGT2B7 or UGT1A1

56. HMR_7060, EC 1.14.14.1
   4-(n-nitrosomethylamino)-1-(3-pyridyl)-1-butanone + H+ + NADPH + O2 -> 4-[(hydroxymethyl)nitrosoamino]-1-(3-pyridinyl)-1-butanone + H2O + NADP+  (cytosol)
   Genes: CYP3A5 or CYP1A1 or CYP3A7

57. HMR_7061, EC 1.14.14.1
   4-(n-nitrosomethylamino)-1-(3-pyridyl)-1-butanone + H+ + NADPH + O2 -> 4-hydroxy-4-(methylnitrosoamino)-1-(3-pyridinyl)-1-butanone + H2O + NADP+  (cytosol)
   Genes: CYP2D6

58. HMR_7078, EC 1.14.14.1
   1-nitronaphthalene + H+ + NADPH + O2 -> 1-nitronaphthalene-5,6-oxide + H2O + NADP+  (cytosol)
   Genes: CYP3A5 or CYP1A1 or CYP3A7

59. HMR_7081, EC 3.3.2.9
   1-nitronaphthalene-5,6-oxide + H2O -> 1-nitro-5,6-dihydroxy-dihydronaphthalene  (cytosol)
   Genes: EPHX1

60. HMR_7082, EC 1.14.14.1
   1-nitronaphthalene + H+ + NADPH + O2 -> 1-nitronaphthalene-7,8-oxide + H2O + NADP+  (cytosol)
   Genes: CYP3A5 or CYP1A1 or CYP3A7

61. HMR_7088, EC 1.14.14.1
   1,1-dichloroethylene + H+ + NADPH + O2 -> 2,2-dichloroacetaldehyde + H2O + NADP+  (cytosol)
   Genes: CYP3A5 or CYP1A1 or CYP3A7

62. HMR_7099, EC 1.14.14.1
   1,2-dibromoethane + H+ + NADPH + O2 -> 2-bromoacetaldehyde + H2O + hydrobromic acid + NADP+  (cytosol)
   Genes: CYP2E1

63. HMR_7688, EC 2.8.2.1
   PAPS + PNP -> 4-nitrophenyl-sulfate + PAP  (cytosol)
   Genes: SULT1A1 or SULT1A2 or SULT1A4 or SULT1A3

64. HMR_8059, EC 1.14.14.1
   ebastine + H+ + NADPH + O2 -> H2O + hydroxylated-ebastine + NADP+  (endoplasmic reticulum)
   Genes: CYP4F12

65. HMR_6535, EC 1.11.1.7
   H+ + H2O + hypochlorite <-> chloride + H2O2  (cytosol)
   Genes: PRDX6

66. HMR_6536, EC 1.11.1.7
   H+ + hypochlorite + nitrite <-> H2O + nitryl-chloride  (cytosol)
   Genes: PRDX6

67. HMR_9569, EC 3.1.3.1, 3.1.3.2, 3.1.3.41
   4-nitrophenyl-phosphate + H2O -> Pi + PNP  (extracellular)
   Genes: ALDH3B1 or ACP5 or ACP2 or ACP1 or ACPL2 or ALPL or ACP6

Subsystem: Metabolism of xenobiotics by cytochrome P450